model1 (rafaefarrukh/BSc_Thesis): Glycerolipid metabolism
Organism: an organism or community that the file does not name
4 reactions and 9 genes.
The model file names no subsystems; reactions are grouped by the subsystem or pathway that their identifiers have in BiGG, VMH, KEGG or MetaCyc, so a group may be only a fragment of its pathway.

1. Alcohol dehydrogenase  glycerol  NADP (ALCD19y), EC 1.1.1.2, 1.1.1.21, 1.1.1.372, 1.1.1.72
   D-Glyceraldehyde + H+ + Nicotinamide adenine dinucleotide phosphate - reduced <-> Glycerol + Nicotinamide adenine dinucleotide phosphate  (cytosol)
   Genes: MPDKNC_00824 or MPDKNC_02376 or MPDKNC_02790

2. Glycerol dehydratase (GLYCDH), EC 4.2.1.30
   Glycerol -> 3-Hydroxypropanal + H2O  (cytosol)

3. Dihydroxyacetone kinase (DHAK), EC 2.7.1.29
   ATP + Dihydroxyacetone -> ADP + Dihydroxyacetone phosphate + H+  (cytosol)
   Genes: MPDKNC_00922 or MPDKNC_03661

4. D-Glyceraldehyde dehydrogenase (GLYALDDr), EC 1.2.1.3
   D-Glyceraldehyde + H2O + Nicotinamide adenine dinucleotide -> (R)-Glycerate + 2 H+ + Nicotinamide adenine dinucleotide - reduced  (cytosol)
   Genes: MPDKNC_00526 or MPDKNC_01083 or MPDKNC_01181 or MPDKNC_03432

Genes: MPDKNC_00824, MPDKNC_02376, MPDKNC_02790, MPDKNC_00922, MPDKNC_03661, MPDKNC_00526, MPDKNC_01083, MPDKNC_01181, MPDKNC_03432